cerevisiaeMod2accoa (notblank/Sacaromises-B-and-C): Ubiquinone Biosynthesis
Organism: Saccharomyces cerevisiae S288C
5 reactions.
The model file names no subsystems; reactions are grouped by the subsystem or pathway that their identifiers have in BiGG, VMH, KEGG or MetaCyc, so a group may be only a fragment of its pathway.

reaction | equation | compartment | EC | gene rule | PMID
34HPLFM: 3  4 hydroxyphenyl  lactate formation | 3-(4-Hydroxyphenyl)pyruvate + H+ + NADH -> 3 4 Hydroxyphenyl lactate + NAD+ | mitochondria | 1.1.1.222, 1.1.1.237 | - | -
T4HCINNMFM: 4 hydroxycinnamate formation | 3 4 Hydroxyphenyl lactate -> Trans 4 Hydroxycinnamate + H2O | mitochondria | 4.2.1.- | - | -
COUCOAFm: P coumaroyl CoA formation | Trans 4 Hydroxycinnamate + ATP + CoA -> AMP + P coumaroyl CoA + Diphosphate | mitochondria | 6.2.1.12 | - | -
4HBZCOAFm: 4 hydroxybenzoyl CoA formation | CoA + P coumaroyl CoA + H2O + NAD+ -> 4 hydroxybenoyl CoA + Acetyl-CoA + H+ + NADH | mitochondria | - | - | -
4HBZFm: 4 hydroxybenzoate formation | 4 hydroxybenoyl CoA + H2O -> 4-Hydroxybenzoate + CoA + H+ | mitochondria | 3.1.2.23 | - | -